One subsystem of AGORA2 Enterococcus faecalis UAA409, a genome-scale metabolic model of Enterococcus faecalis UAA409, version 2.01: 6 reactions and 7 genes.

reaction | equation | compartment | EC | gene rule | PMID
L-arabinitol:NADP oxidoreductase | L-arabinitol + Nicotinamide adenine dinucleotide phosphate ⇌ L-arabinose + proton + Nicotinamide adenine dinucleotide phosphate - reduced | cytosol | 1.1.1.21 | UIU_RS07915 or UIU_RS05410 | -
D-mannonate hydrolyase | D-Mannonate → 2-Dehydro-3-deoxy-D-gluconate + Water | cytosol | 4.2.1.8 | UIU_RS04255 | -
2-dehydro-3-deoxygluconokinase | 2-Dehydro-3-deoxy-D-gluconate + ATP → 2-Dehydro-3-deoxy-D-gluconate 6-phosphate + ADP + proton | cytosol | 2.7.1.178, 2.7.1.45 | UIU_RS15755 | -
L-ribulose-5-phosphate 3-epimerase | L-Ribulose 5-phosphate ⇌ L-Xylulose 5-phosphate | cytosol | 5.1.3.22, 5.-.-.- | 1158637.3.165_38.peg | -
L-ribulose-phosphate 4-epimerase | L-Ribulose 5-phosphate ⇌ D-xylulose 5-phosphate(2-) | cytosol | 5.1.3.4 | UIU_RS07885 | -
Rhamnulokinase | ATP + L-xylulose ⇌ ADP + proton + L-Xylulose 1-phosphate | cytosol | 2.7.1.5 | UIU_RS15715 | -

Genes: UIU_RS07915, UIU_RS05410, UIU_RS15755, UIU_RS04255, 1158637.3.165_38.peg, UIU_RS07885, UIU_RS15715

Subsystem: Pentose and glucuronate interconversions